Path2Models BMID000000141747: Terpenoid backbone biosynthesis
Organism: Prochlorococcus marinus (strain MIT 9301)
17 reactions and 11 genes.
The model assigns no subsystems; reactions are grouped by the KEGG pathway of their KEGG reaction, so a group may be only a fragment of its pathway. Arrows are two-way because the pipeline did not curate directions.

1. 1-Deoxy-D-xylulose-5-phosphate pyruvate-lyase (carboxylating) (MNXR1819_i), EC 2.2.1.7
   H(+) + pyruvate + D-glyceraldehyde 3-phosphate ⇌ CO(2) + 1-deoxy-D-xylulose 5-phosphate(2-)  (intracellular)
   Genes: P9301_09521

2. 1-Deoxy-D-xylulose-5-phosphate isomeroreductase (MNXR1818_i), EC 1.1.1.267
   H(+) + NADPH + 1-deoxy-D-xylulose 5-phosphate(2-) ⇌ 2-C-methyl-D-erythritol 4-phosphate(2-) + NADP(+)  (intracellular)
   Genes: P9301_13311

3. CTP: 2-C-Methyl-D-erythritol 4-phosphate cytidylyltransferase (MNXR3483_i), EC 2.7.7.60
   H(+) + diphosphate(3-) + 4-CDP-2-C-methyl-D-erythritol(2-) ⇌ H(+) + 2-C-methyl-D-erythritol 4-phosphate(2-) + CTP(3-)  (intracellular)
   Genes: P9301_04791

4. dimethyallyl diphosphate:NADP+ oxidoreductase (MNXR57608_i), EC 1.17.1.2
   Dimethylallyl diphosphate + H2O + NADP(+) ⇌ H(+) + NADPH + 1-hydroxy-2-methyl-2-(E)-butenyl 4-diphosphate  (intracellular)
   Genes: P9301_02871

5. (E)-4-hydroxy-3-methylbut-2-en-1-yl-diphosphate:oxidized ferredoxin oxidoreductase (hydrating) (MNXR57061_i), EC 1.17.7.1
   H(+) + 2-C-methyl-D-erythritol 2,4-cyclic diphosphate(2-) + 2 reduced ferredoxin ⇌ 2 oxidized ferredoxin + H2O + 1-hydroxy-2-methyl-2-(E)-butenyl 4-diphosphate  (intracellular)
   Genes: P9301_07291

6. R08210 (MNXR55241_i), EC 1.17.1.2
   Dimethylallyl diphosphate + H2O + NAD(+) ⇌ H(+) + NADH(2-) + 1-hydroxy-2-methyl-2-(E)-butenyl 4-diphosphate  (intracellular)
   Genes: P9301_02871

7. isopentenyl-diphosphate:NAD(P)+ oxidoreductase (MNXR57060_i), EC 1.17.1.2
   H2O + NADP(+) + Isopentenyl diphosphate ⇌ H(+) + NADPH + 1-hydroxy-2-methyl-2-(E)-butenyl 4-diphosphate  (intracellular)
   Genes: P9301_02871

8. isopentenyl-diphosphate:NAD+ oxidoreductase (MNXR55660_i), EC 1.17.1.2
   H2O + NAD(+) + Isopentenyl diphosphate ⇌ H(+) + NADH(2-) + 1-hydroxy-2-methyl-2-(E)-butenyl 4-diphosphate  (intracellular)
   Genes: P9301_02871

9. geranylgeranyl reductase (MNXR56321_i), EC 1.3.1.83
   H(+) + Geranylgeranyl diphosphate + 3 NADPH ⇌ 3 NADP(+) + Phytyl diphosphate  (intracellular)
   Genes: P9301_08201

10. ATP:4-(Cytidine 5'-diphospho)-2-C-methyl-D-erythritol 2-phosphotransferase (MNXR1102_i), EC 2.7.1.148
   H(+) + 4-CDP-2-C-methyl-D-erythritol 2-phosphate + ADP ⇌ 4-CDP-2-C-methyl-D-erythritol(2-) + ATP  (intracellular)
   Genes: P9301_09261

11. 2-Phospho-4-(cytidine 5'-diphospho)-2-C-methyl-D-erythritol CMP-lyase (cyclizing) (MNXR3474_i), EC 4.6.1.12
   4-CDP-2-C-methyl-D-erythritol 2-phosphate ⇌ 2-C-methyl-D-erythritol 2,4-cyclic diphosphate(2-) + CMP  (intracellular)
   Genes: P9301_14651

12. GPPSYN-RXN (MNXR55238_i), EC 2.5.1.1, 2.5.1.10, 2.5.1.29
   Dimethylallyl diphosphate + Isopentenyl diphosphate ⇌ Geranyl diphosphate + diphosphate(3-)  (intracellular)
   Genes: P9301_11761

13. Geranyl-diphosphate:isopentenyl-diphosphate geranyltrans-transferase (MNXR55607_i), EC 2.5.1.1, 2.5.1.10, 2.5.1.29
   Geranyl diphosphate + Isopentenyl diphosphate ⇌ diphosphate(3-) + Farnesyl diphosphate  (intracellular)
   Genes: P9301_11761

14. (2E,6E)-farnesyl-diphosphate:isopentenyl-diphosphate cistransferase (adding 8 isopentenyl units) (MNXR55990_i), EC 2.5.1.31
   Farnesyl diphosphate + 8 Isopentenyl diphosphate ⇌ 8 diphosphate(3-) + Undecaprenyl diphosphate  (intracellular)
   Genes: P9301_11991

15. trans,trans-Farnesyl-diphosphate:isopentenyl-diphosphate farnesyltranstransferase (MNXR55435_i), EC 2.5.1.29
   Farnesyl diphosphate + Isopentenyl diphosphate ⇌ diphosphate(3-) + Geranylgeranyl diphosphate  (intracellular)
   Genes: P9301_11761

16. geranylgeranyl-diphosphate:isopentenyl-diphosphate transtransferase (adding 5 isopentenyl units) (MNXR57408_i), EC 2.5.1.85
   H(+) + Geranylgeranyl diphosphate + 5 Isopentenyl diphosphate ⇌ 5 diphosphate(3-) + Solanesyl diphosphate  (intracellular)
   Genes: P9301_06441

17. geranyl-diphosphate:isopentenyl-diphosphate transtransferase (adding 7 isopentenyl units) (MNXR57407_i), EC 2.5.1.84
   H(+) + Geranyl diphosphate + 7 Isopentenyl diphosphate ⇌ 7 diphosphate(3-) + Solanesyl diphosphate  (intracellular)
   Genes: P9301_06441

Genes: P9301_09521, P9301_13311, P9301_04791, P9301_09261, P9301_14651, P9301_07291, P9301_02871, P9301_11761, P9301_11991, P9301_08201, P9301_06441